One subsystem of AGORA2 Escherichia coli 3 4870, a genome-scale metabolic model of Escherichia coli 3 4870, version 2.01: 21 reactions and 23 genes.

reaction | equation | compartment | EC | gene rule | PMID
Lysine biosynthesis AAA pathway 2/AcetylCoA to Lysine | N2-Acetyl-L-aminoadipyl-delta-phosphate + NADPH → N2-Acetyl-L-aminoadipate semialdehyde + NADP+ + phosphate | cytosol | - | WP_000799956.1 or BC29_RS04830 | -
N2-(D-1-carboxylethyl)-L-lysine:NADP+ oxidoreductase (L-lysine-forming) | H2O + Lysopine + NADP+ ⇌ H+ + L-lysine + NADPH + Pyruvate | cytosol | - | WP_001301911.1 or BC29_RS21790 | -
Lysine 2,3-aminomutase (EC 5.4.3.2) | L-lysine ⇌ (3S)-3,6-Diaminohexanoate | cytosol | 5.4.3.2 | BC29_RS00875 | -
lysine decarboxylase | H+ + L-lysine → 1,5-Diaminopentane + CO2 | cytosol | 4.1.1.18 | (WP_001295380.1 or WP_000978640.1) or BC29_RS00945 or BC29_RS22900 | -
Cadaverine aminotranferase | 1,5-Diaminopentane + 2-Oxoglutarate → L-glutamate + H2O + H+ + Piperideine | cytosol | - | - | -
5-aminopentanoate:2-oxoglutarate aminotransferase | 5-Aminopentanoate + 2-Oxoglutarate ⇌ L-glutamate + 5-Oxopentanoate | cytosol | 2.6.1.48 | - | -
succinyldiaminopimelate transaminase | 2-Oxoglutarate + N-Succinyl-LL-2,6-diaminoheptanedioate ⇌ L-glutamate + N-Succinyl-2-L-amino-6-oxoheptanedioate | cytosol | 2.6.1.17 | 1005450.3.4213_8.peg | -
glutarate-semialdehyde:NAD+ oxidoreductase | H2O + NAD+ + 5-Oxopentanoate ⇌ Glutarate + 2 H+ + NADH | cytosol | 1.2.1.20 | - | -
glutaryl-CoA synthetase | ATP + CoA + Glutarate → ADP + glutaryl-CoA(5-) + phosphate | cytosol | 6.2.1.6 | - | -
Piperideine dehydrogenase | 2 H2O + NAD+ + Piperideine → 5-Aminopentanoate + H+ + NADH | cytosol | 1.5.1 | - | -
Lysine racemase | L-lysine ⇌ D-lysine | cytosol | - | BC29_RS09670 or BC29_RS02375 | -
D-2,6-Diaminohexanoic acid 5,6-aminomutase | D-lysine ⇌ 2,5-Diaminohexanoate | cytosol | - | WP_000045277.1 | -
4-hydroxy-tetrahydrodipicolinate synthase | L-Aspartate 4-semialdehyde + Pyruvate ⇌ 4-hydroxy-tetrahydrodipicolinate + H2O + H+ | cytosol | - | 1005450.3.3342.peg | -
4-hydroxy-tetrahydrodipicolinate reductase | 4-hydroxy-tetrahydrodipicolinate + H+ + NADH ⇌ H2O + NAD+ + 2,3,4,5-Tetrahydrodipicolinate | cytosol | - | 1005450.3.169.peg | -
tetrahydrodipicolinate succinylase | H2O + Succinyl-CoA + 2,3,4,5-Tetrahydrodipicolinate → CoA + N-Succinyl-2-L-amino-6-oxoheptanedioate | cytosol | 2.3.1.117 | 1005450.3.309.peg | -
N-acetyl-L,L-diaminopimelate deacetylase | H2O + N6-Acetyl-LL-2,6-diaminoheptanedioate ⇌ LL-2,6-Diaminoheptanedioate + Acetate | cytosol | 3.5.1.47 | 1005450.3.4808_17.peg | -
diaminopimelate epimerase | LL-2,6-Diaminoheptanedioate ⇌ meso-2,6-Diaminoheptanedioate | cytosol | 5.1.1.7 | BC29_RS02550 or WP_001160654.1 | -
diaminopimelate decarboxylase | meso-2,6-Diaminoheptanedioate + H+ → CO2 + L-lysine | cytosol | 4.1.1.20 | 1005450.3.2977_21.peg or 1005450.3.4824_22.peg | -
HMR 6975 | S-Adenosyl-L-methionine + Peptidyl-L-lysine → Protein N6-Methyl-L-Lysine + S-Adenosyl-L-homocysteine | cytosol | 2.1.1.43 | BC29_RS10425 | -
S-Adenosyl-L-Methionine:Cytochrome-C-L-Lysine N6-Methyltransferase | Protein N6-Methyl-L-Lysine + S-Adenosyl-L-methionine → Protein N6,N6-dimethyl-L-lysine + S-Adenosyl-L-homocysteine | cytosol | 2.1.1.43 | BC29_RS10425 | -
succinyl-diaminopimelate desuccinylase | H2O + N-Succinyl-LL-2,6-diaminoheptanedioate → LL-2,6-Diaminoheptanedioate + Succinate | cytosol | 3.5.1.18 | 1005450.3.3335.peg | -

Subsystem: Lysine metabolism